P2_G8 (Mvgnu/glyclact): Aromatic Compound degradation
Organism: an organism or community that the file does not name
8 reactions and 1 gene.
The model file names no subsystems; reactions are grouped by the subsystem or pathway that their identifiers have in BiGG, VMH, KEGG or MetaCyc, so a group may be only a fragment of its pathway.

1. Benzyl alcohol dehydrogenase, EC 1.1.1.1, 1.1.1.21, 1.1.1.90
   Benzyl alcohol + NAD+ ⇌ Benzaldehyde + H+ + NADH  (cytosol)
   KEGG R01487, R01763; MetaNetX MNXR96362

2. Benzylsuccinate synthase, EC 4.1.99.11
   Fumarate + Toluene ⇌ Benzylsuccinate  (cytosol)
   Rhea 10416, 10417; KEGG R05598; MetaNetX MNXR96369

3. Benzylsuccinate CoA-transferase, EC 2.8.3.15
   Benzylsuccinate + Succinyl-CoA ⇌ Benzylsuccinyl-CoA + Succinate  (cytosol)
   Rhea 16469, 16470; KEGG R05588; MetaNetX MNXR96368

4. Benzylsuccinyl-CoA dehydrogenase
   Benzylsuccinyl-CoA + FAD ⇌ FADH2 + E-Phenylitaconyl-CoA  (cytosol)
   Rhea 20876, 20877; MetaNetX MNXR96367

5. Phenylitaconyl-CoA hydratase, EC 4.2.1.-
   H2O + E-Phenylitaconyl-CoA ⇌ (Hydroxymethylphenyl)succinyl-CoA  (cytosol)
   KEGG R05599; MetaNetX MNXR102822

6. 2-[hydroxy(phenyl)methyl]-succinyl-CoA dehydrogenase
   (Hydroxymethylphenyl)succinyl-CoA + NAD+ ⇌ H+ + NADH + O-Succinylbenzoyl-CoA  (cytosol)
   Genes: MBJDDIIC_00994
   MetaNetX MNXR100668

7. P-cresol methylhydroxylase / 4-hydroxybenzyl alcohol dehydrogenase(membrane bound, enzyme)
   4-Hydroxy-benzyl alcohol [periplasm] + Menaquinone 8 [cytosol] → 4-Hydroxybenzaldehyde [periplasm] + Menaquinol 8 [cytosol]
   MetaNetX MNXR102414

8. 4-hydroxybenzaldehyde dehydrogenase, EC 1.2.1.28, 1.2.1.64
   4-Hydroxybenzaldehyde + H2O + NAD+ ⇌ 4-Hydroxybenzoate + 2 H+ + NADH  (cytosol)
   Rhea 20305, 20306; KEGG R01293; MetaNetX MNXR105209